# Caprolactam degradation - Brucella abortus bv. 6 870
KEGG pathway babr00930
Organism: Brucella abortus bv. 6 870 (Prokaryotes > Bacteria > Alphaproteobacteria > Brucella)
The steps and any description are KEGG's general ones. This genome's genes are matched to them by orthology.
Class: Metabolism > Xenobiotics biodegradation and metabolism

Reactions
Adipyl-CoA => 5-Carboxy-2-pentenoyl-CoA. Adipyl-CoA + FAD <=> 5-Carboxy-2-pentenoyl-CoA + FADH2 (R06943, EC 1.3.99.-). Catalysed by acyl-CoA dehydrogenase: DO74_2236, DO74_2563.
5-Carboxy-2-pentenoyl-CoA => (3S)-3-Hydroxyadipyl-CoA. 5-Carboxy-2-pentenoyl-CoA + H2O <=> (3S)-3-Hydroxyadipyl-CoA (R06942, EC 4.2.1.17). Catalysed by enoyl-CoA hydratase: DO74_1861, DO74_2564; 3-hydroxyacyl-CoA dehydrogenase / enoyl-CoA hydratase / 3-hydroxybutyryl-CoA epimerase: DO74_2846.
(3S)-3-Hydroxyadipyl-CoA => 3-Oxoadipyl-CoA. (3S)-3-Hydroxyadipyl-CoA + NAD+ <=> 3-Oxoadipyl-CoA + NADH + H+ (R06941, EC 1.1.1.35). Catalysed by 3-hydroxyacyl-CoA dehydrogenase / enoyl-CoA hydratase / 3-hydroxybutyryl-CoA epimerase: DO74_2846.
